Organism: Pseudomonas aeruginosa
Category: Metabolite Pathway / Metabolic
Propagated by homology from SMP0001688

Reactions and transport:
1. Dihydroxyacetone phosphate + Hydrogen Ion + NADPH => NADP + Glycerol 3-phosphate; catalysed by glycerol-3-phosphate dehydrogenase (aerobic); EC 1.1.1.94
2. CDP-DG(17:0cycw7/16:1(9Z)) + Glycerol 3-phosphate => Cytidine monophosphate + Hydrogen Ion + PGP(17:0cycw7/16:1(9Z)); EC 2.7.8.5
3. Water + PGP(17:0cycw7/16:1(9Z)) => PG(17:0cycw7/16:1(9Z)) + Phosphate; catalysed by phosphatidylglycerophosphatase
4. PG(18:1(9Z)/18:1(9Z)) + PG(17:0cycw7/16:1(9Z)) => Glycerol + CL(18:1(9Z)/18:1(9Z)/17:0cycw7/16:1(9Z)); catalysed by cardiolipin synthase (clsA); EC 2.7.8.-
5. acyl-[acp] + Glycerol 3-phosphate => a holo-[acyl-carrier protein] + LPA(18:1(9Z)/0:0); catalysed by Glycerol-3-phosphate acyltransferase (plsB); EC 2.3.1.15
6. LPA(18:1(9Z)/0:0) + acyl-[acp] => a holo-[acyl-carrier protein] + PA(18:1(9Z)/18:1(9Z)); EC 2.3.1.51
7. Cytidine triphosphate + Hydrogen Ion + PA(18:1(9Z)/18:1(9Z)) => CDP-DG(18:1(9Z)/18:1(9Z)) + Pyrophosphate
8. CDP-DG(18:1(9Z)/18:1(9Z)) + L-Serine => Cytidine monophosphate + Hydrogen Ion + PS(18:1(9Z)/18:1(9Z))
9. Hydrogen Ion + PS(18:1(9Z)/18:1(9Z)) => Carbon dioxide + PE(18:1(9Z)/18:1(9Z)); catalysed by Phosphatidylserine decarboxylase proenzyme (psd)
10. PG(17:0cycw7/16:1(9Z)) + PE(18:1(9Z)/18:1(9Z)) => Ethanolamine + CL(18:1(9Z)/18:1(9Z)/17:0cycw7/16:1(9Z))
11. LPA(18:1(9Z)/0:0) + Oleoyl-CoA => Coenzyme A + PA(18:1(9Z)/18:1(9Z))
12. Oleoyl-CoA + Glycerol 3-phosphate => Coenzyme A + LPA(18:1(9Z)/0:0); catalysed by Glycerol-3-phosphate acyltransferase (plsB)

Linked pathways:
Glycolysis and Pyruvate Dehydrogenase (SMP0000807) via Dihydroxyacetone phosphate

Proteins:
Cardiolipin synthase A (clsA, B7V5T6); acyl-[acp]; Phosphatidylserine decarboxylase proenzyme (psd, A6VD70); Glycerol-3-phosphate acyltransferase (plsB, B7V2U0)

Metabolites:
CDP-DG(17:0cycw7/16:1(9Z)); CDP-DG(18:1(9Z)/18:1(9Z)); CL(18:1(9Z)/18:1(9Z)/17:0cycw7/16:1(9Z)); Carbon dioxide; Coenzyme A; Cytidine monophosphate; Cytidine triphosphate; Dihydroxyacetone phosphate; Ethanolamine; Glycerol; Glycerol 3-phosphate; Hydrogen Ion; L-Serine; LPA(18:1(9Z)/0:0); NADP; NADPH; Oleoyl-CoA; PA(18:1(9Z)/18:1(9Z)); PE(18:1(9Z)/18:1(9Z)); PG(17:0cycw7/16:1(9Z)); PG(18:1(9Z)/18:1(9Z)); PGP(17:0cycw7/16:1(9Z)); PS(18:1(9Z)/18:1(9Z)); Phosphate; Pyrophosphate; Water; a holo-[acyl-carrier protein]

Summary:
Phospholipids are membrane components in P. aeruginosa. All phospholipids contain sn-glycerol-3-phosphate esterified with fatty acids at the sn-1 and sn-2 positions. The reaction starts from a glycerone phosphate (dihydroxyacetone phosphate) produced in glycolysis. The glycerone phosphate is transformed into an sn-glycerol 3-phosphate (glycerol 3 phosphate) by NADPH-driven glycerol-3-phosphate dehydrogenase. sn-Glycerol 3-phosphate is transformed to a 1-acyl-sn-glycerol 3-phosphate (lysophosphatidic acid). This can be achieved by an sn-glycerol-3-phosphate acyltransferase that interacts either with a long-chain acyl-CoA or with an acyl-[acp]. The 1-acyl-sn-glycerol 3-phosphate is transformed into a 1,2-diacyl-sn-glycerol 3-phosphate (phosphatidic acid) through a 1-acylglycerol-3-phosphate O-acyltransferase. This compound is then converted into a CPD-diacylglycerol through a CTP phosphatidate cytididyltransferase. CPD-diacylglycerol can be transformed either into an L-1-phosphatidylserine or an L-1-phosphatidylglycerol-phosphate through a phosphatidylserine synthase or a phosphatidylglycerophosphate synthase, respectively. The L-1-phosphatidylserine transforms into L-1-phosphatidylethanolamine through a phosphatidylserine decarboxylase. On the other hand, L-1-phosphatidylglycerol-phosphate gets transformed into an L-1-phosphatidyl-glycerol through a phosphatidylglycerophosphatase. These 2 products combine to produce a cardiolipin and an ethanolamine. The L-1 phosphatidyl-glycerol can also interact with cardiolipin synthase resulting in a glycerol and a cardiolipin.

References:
PMID 17038190, PMID 28767643, PMID 8654980, PMID 10984043, PMID 19047519

Pathway: Phospholipid Biosynthesis CL(18:1(9Z)/18:1(9Z)/17:0cycw7/16:1(9Z)) (SMP0121998, PW123306)